Naphthalene degradation in Mycobacterium kansasii
Subsystem of 1768.39 (emmamglass/ProbioticsAndWomensHealth), a genome-scale metabolic model of Mycobacterium kansasii. It holds 9 reactions and 17 genes.
The model file names no subsystems; reactions are grouped by the subsystem or pathway that their identifiers have in BiGG, VMH, KEGG or MetaCyc, so a group may be only a fragment of its pathway.
Identifiers like mkn:MKAN_11295 are KEGG genes, often of other species, which seem to stand in for this genome's matching genes.

- (2-Naphthyl)methanol + NAD <=> 2-Naphthaldehyde + NADH + H+ in the cytosol. Alcohol:Nad+ Oxidoreductase (EC 1.1.1.1), encoded by mkn:MKAN_11295 or mmi:MMAR_2782 or bts:Btus_1061 or mmi:MMAR_0405 or mkn:MKAN_07995 or rpb:RPB_1148 or acac:EYQ97_13520 or mit:OCO_05980 or mkn:MKAN_03160 or mkn:MKAN_22935 or reh:H16_B0517 or mkn:MKAN_00545 or nfa:NFA_35620 or lbj:LBJ_2359 or mdx:BTO20_12475.
- 1-Naphthalenemethanol + NAD <=> 1-Naphthaldehyde + NADH + H+ in the cytosol. 1-Hydroxymethylnaphthalene:Nad+ Oxidoreductase (EC 1.1.1.1), encoded by mkn:MKAN_11295 or mmi:MMAR_2782 or bts:Btus_1061 or mmi:MMAR_0405 or mkn:MKAN_07995 or rpb:RPB_1148 or acac:EYQ97_13520 or mit:OCO_05980 or mkn:MKAN_03160 or mkn:MKAN_22935 or reh:H16_B0517 or mkn:MKAN_00545 or nfa:NFA_35620 or lbj:LBJ_2359 or mdx:BTO20_12475.
- trans-O-Hydroxybenzylidenepyruvate => 2-Hydroxychromene-2-carboxylate in the cytosol. 2-hydroxy-2H-chromene-2-carboxylate-(3E)-4-(2-hydroxyphenyl)-2-oxobut-3-enoate isomerase (EC 5.3.99.-, 5.99.1.4), encoded by cid:P73_0352.
- 2-Methylnaphthalene + NADH + O2 + H+ => cis-1,2-Dihydroxy-1,2-dihydro-7-methylnaphthalene + NAD in the cytosol. naphthalene,NADH:oxygen oxidoreductase (1,2-hydroxylating) (EC 1.14.12.12), encoded by bana:BARAN1_0305.
- 1-Methylnaphthalene + NADH + O2 + H+ => cis-1,2-Dihydroxy-1,2-dihydro-8-methylnaphthalene + NAD in the cytosol. naphthalene,NADH:oxygen oxidoreductase (1,2-hydroxylating) (EC 1.14.12.12), encoded by bana:BARAN1_0305.
- NADH + O2 + H+ + (2-Naphthyl)methanol => cis-1,2-Dihydroxy-1,2-dihydro-7-hydroxymethylnaphthalene + NAD in the cytosol. naphthalene,NADH:oxygen oxidoreductase (1,2-hydroxylating) (EC 1.14.12.12), encoded by bana:BARAN1_0305.
- NADPH + O2 + H+ + SALC => Gentisate + H2O + NADP in the cytosol. Salicylate,Nadph:Oxygen Oxidoreductase (5-Hydroxylating) (EC 1.14.13.-), encoded by bana:BARAN1_0305.
- NADH + O2 + H+ + SALC => H2O + NAD + Gentisate in the cytosol. rxn07523 (EC 1.14.13.-, 1.14.13.172), encoded by bana:BARAN1_0305.
- Naphthalene + NADH + O2 + H+ => cis-1,2-Dihydronaphthalene-1,2-diol + NAD in the cytosol. naphthalene,NADH:oxygen oxidoreductase (1,2-hydroxylating) (EC 1.14.12.12), encoded by bana:BARAN1_0305.

Genes: mkn:MKAN_11295, mmi:MMAR_2782, bts:Btus_1061, mmi:MMAR_0405, mkn:MKAN_07995, rpb:RPB_1148, acac:EYQ97_13520, mit:OCO_05980, mkn:MKAN_03160, mkn:MKAN_22935, reh:H16_B0517, mkn:MKAN_00545, nfa:NFA_35620, lbj:LBJ_2359, mdx:BTO20_12475, cid:P73_0352, bana:BARAN1_0305